tarmodel3 (hongzhonglu/AlphaGEM): Phenylalanine, tyrosine and tryptophan biosynthesis
Organism: an organism or community that the file does not name
21 reactions and 14 genes.

1. 2-deoxy-D-arabino-heptulosonate 7-phosphate synthetase (r_0020), EC 2.5.1.54
   D-erythrose 4-phosphate + H2O + phosphoenolpyruvate => 7-phospho-2-dehydro-3-deoxy-D-arabino-heptonic acid + phosphate  (mitochondrion)
   Genes: A0A1D8PGI8 or P79023
   KEGG R01826; MetaNetX MNXR97218

2. 3-deoxy-D-arabino-heptulosonate 7-phosphate synthetase (r_0042), EC 2.5.1.54
   D-erythrose 4-phosphate + H2O + phosphoenolpyruvate => 7-phospho-2-dehydro-3-deoxy-D-arabino-heptonic acid + phosphate  (cytosol)
   Genes: P79023 or A0A1D8PGI8
   Evidence: PMID 2880280
   KEGG R01826; MetaNetX MNXR97218

3. 3-dehydroquinate synthase (r_0040), EC 1.1.1.25, 2.5.1.19, 2.7.1.71, 4.2.1.10, 4.2.3.4
   7-phospho-2-dehydro-3-deoxy-D-arabino-heptonic acid => 3-dehydroquinate + phosphate  (cytosol)
   Genes: Q5AME2
   Evidence: PMID 6355828
   KEGG R03083; MetaNetX MNXR97447

4. 3-dehydroquinate dehydratase (r_0039), EC 1.1.1.25, 2.5.1.19, 2.7.1.71, 4.2.1.10, 4.2.3.4
   3-dehydroquinate => 3-dehydroshikimate + H2O  (cytosol)
   Genes: Q5AME2
   KEGG R03084; MetaNetX MNXR97449

5. shikimate dehydrogenase (r_0996), EC 1.1.1.25, 2.5.1.19, 2.7.1.71, 4.2.1.10, 4.2.3.4
   3-dehydroshikimate + H+ + NADPH => NADP(+) + shikimate  (cytosol)
   Genes: Q5AME2
   Evidence: PMID 6355828
   KEGG R02413; MetaNetX MNXR104378

6. prephenate dehydrogenase (NADP) (r_0939), EC 1.3.1.13
   NADP(+) + prephenate => 3-(4-hydroxyphenyl)pyruvate + CO2 + NADPH  (cytosol)
   Genes: Q5AMP2
   Evidence: PMID 2697638
   KEGG R01730; MetaNetX MNXR103122

7. tyrosine transaminase (r_2119), EC 2.6.1.57, 2.6.1.7
   3-(4-hydroxyphenyl)pyruvate + L-alanine <=> L-tyrosine + pyruvate  (cytosol)
   Genes: A0A1D8PMC5
   Evidence: PMID 9491082, 9491083
   KEGG R00734; MetaNetX MNXR105000

8. phenylalanine transaminase (r_2117), EC 2.6.1.58, 2.6.1.7
   L-phenylalanine + pyruvate <=> keto-phenylpyruvate + L-alanine  (cytosol)
   Genes: A0A1D8PMC5
   Evidence: PMID 9491082, 9491083
   KEGG R00692; MetaNetX MNXR125716
   Note: MetaNetX ID curated (PR #220) | KEGG ID curated (PR #220)

9. phenylalanine transaminase (r_0851), EC 2.6.1.39, 2.6.1.57
   2-oxoglutarate + L-phenylalanine <=> keto-phenylpyruvate + L-glutamate  (cytosol)
   Genes: A0A1D8PG20
   Evidence: PMID 9491082, 9491083
   KEGG R00694; MetaNetX MNXR126234
   Note: MetaNetX ID curated (PR #220)

10. tryptophan transaminase (r_2118), EC 2.6.1.57, 2.6.1.7
   keto-phenylpyruvate + L-tryptophan => indole-3-pyruvate + L-phenylalanine  (cytosol)
   Genes: A0A1D8PMC5
   Evidence: PMID 9491082, 9491083
   KEGG R00684; MetaNetX MNXR104947

11. shikimate kinase (r_0997), EC 1.1.1.25, 2.5.1.19, 2.7.1.71, 4.2.1.10, 4.2.3.4
   ATP + shikimate => 3-phosphoshikimic acid + ADP + H+  (cytosol)
   Genes: Q5AME2
   Evidence: PMID 6355828
   KEGG R02412; MetaNetX MNXR104379

12. 3-phosphoshikimate 1-carboxyvinyltransferase (r_0065), EC 1.1.1.25, 2.5.1.19, 2.7.1.71, 4.2.1.10, 4.2.3.4
   3-phosphoshikimic acid + phosphoenolpyruvate => 5-O-(1-carboxyvinyl)-3-phosphoshikimic acid + phosphate  (cytosol)
   Genes: Q5AME2
   Evidence: PMID 6355828
   KEGG R03460; MetaNetX MNXR103226

13. chorismate synthase (r_0279), EC 4.2.3.5
   5-O-(1-carboxyvinyl)-3-phosphoshikimic acid => chorismate + phosphate  (cytosol)
   Genes: A0A1D8PTK1
   Evidence: PMID 8971708
   KEGG R01714; MetaNetX MNXR96709

14. anthranilate synthase (r_0203), EC 4.1.3.27
   chorismate + L-glutamine => anthranilate + H+ + L-glutamate + pyruvate  (cytosol)
   Genes: A0A1D8PS03 and A0A1D8PFC8
   Evidence: PMID 8001582
   KEGG R00986; MetaNetX MNXR95843

15. anthranilate phosphoribosyltransferase (r_0202), EC 2.4.2.18
   anthranilate + PRPP => diphosphate + N-(5-phospho-beta-D-ribosyl)anthranilate  (cytosol)
   Genes: A0A1D8PMR2
   KEGG R01073; MetaNetX MNXR95842

16. phosphoribosylanthranilate isomerase (r_0913), EC 5.3.1.24
   N-(5-phospho-beta-D-ribosyl)anthranilate => 1-(2-carboxyphenylamino)-1-deoxy-D-ribulose 5-phosphate  (cytosol)
   Genes: P43073
   Evidence: PMID 348687
   KEGG R03509; MetaNetX MNXR103156

17. indole-3-glycerol-phosphate synthase (r_0566), EC 4.1.1.48, 4.1.3.27
   1-(2-carboxyphenylamino)-1-deoxy-D-ribulose 5-phosphate + H+ => 1-C-(indol-3-yl)glycerol 3-phosphate + CO2 + H2O  (cytosol)
   Genes: A0A1D8PFC8
   Evidence: PMID 6323449
   KEGG R03508; MetaNetX MNXR100814

18. tryptophan synthase (indoleglycerol phosphate) (r_1055), EC 4.2.1.20
   1-C-(indol-3-yl)glycerol 3-phosphate + L-serine => glyceraldehyde 3-phosphate + H2O + L-tryptophan  (cytosol)
   Genes: A0A1D8PMH6
   Evidence: PMID 6342605
   MetaNetX MNXR132685

19. tryptophan transaminase (r_1056), EC 2.6.1.39, 2.6.1.57
   2-oxoglutarate + L-tryptophan => indole-3-pyruvate + L-glutamate  (cytosol)
   Genes: A0A1D8PG20
   Evidence: PMID 9491082, 9491083
   KEGG R00684; MetaNetX MNXR104947

20. chorismate mutase (r_0278), EC 5.4.99.5
   chorismate => prephenate  (cytosol)
   Genes: Q59TS4
   Evidence: PMID 3027508
   KEGG R01715; MetaNetX MNXR96708

21. prephenate dehydratase (r_0938), EC 4.2.1.51
   H+ + prephenate => CO2 + H2O + keto-phenylpyruvate  (cytosol)
   Genes: A0A1D8PJH8
   Evidence: PMID 7502583
   KEGG R01373; MetaNetX MNXR126086
   Note: MetaNetX ID curated (PR #220)